HOT1A3_2OrMore_gapfill_model_SEED_model (wosnat/HOT1A3-model): alpha-Linolenic acid metabolism
Organism: an organism or community that the file does not name
6 reactions and 4 genes.
The model file names no subsystems; reactions are grouped by the subsystem or pathway that their identifiers have in BiGG, VMH, KEGG or MetaCyc, so a group may be only a fragment of its pathway.

1. rxn07680 (rxn07680_c0), EC 1.1.1.211, 1.1.1.35
   NAD + 3-Hydroxy-OPC8-CoA <=> NADH + H+ + 3-Oxo-OPC8-CoA  (cytosol_0)
   Genes: ACZ81_RS06160

2. rxn07689 (rxn07689_c0), EC 2.3.1.16
   Acetyl-CoA + (+)-7-Isojasmonic acid CoA => CoA + 3-Oxo-OPC4-CoA  (cytosol_0)
   Genes: ACZ81_RS02645 or ACZ81_RS08655 or ACZ81_RS06155

3. rxn07688 (rxn07688_c0), EC 1.1.1.211, 1.1.1.35
   NAD + 3-Hydroxy-OPC4-CoA <=> NADH + H+ + 3-Oxo-OPC4-CoA  (cytosol_0)
   Genes: ACZ81_RS06160

4. rxn07681 (rxn07681_c0), EC 2.3.1.16
   Acetyl-CoA + OPC6-CoA => CoA + 3-Oxo-OPC8-CoA  (cytosol_0)
   Genes: ACZ81_RS06155 or ACZ81_RS08655 or ACZ81_RS02645

5. rxn07684 (rxn07684_c0), EC 1.1.1.211, 1.1.1.35
   NAD + 3-Hydroxy-OPC6-CoA <=> NADH + H+ + 3-Oxo-OPC6-CoA  (cytosol_0)
   Genes: ACZ81_RS06160

6. rxn07685 (rxn07685_c0), EC 2.3.1.16
   Acetyl-CoA + OPC4-CoA => CoA + 3-Oxo-OPC6-CoA  (cytosol_0)
   Genes: ACZ81_RS02645 or ACZ81_RS06155 or ACZ81_RS08655

Genes: ACZ81_RS06160, ACZ81_RS02645, ACZ81_RS08655, ACZ81_RS06155